SRR22360846_bin.1 (ParkinsonLab/Chicken_microbiome): UDP-alpha-D-galactose biosynthesis
Organism: an organism or community that the file does not name
3 reactions and 1 gene.

reaction | equation | compartment | EC | gene rule | PMID
UDPglucose 4-epimerase | UDP-glucose <=> UDP-galactose | cytosol | 5.1.3.2 | k141_56562_22162_23127 | -
UDP-N-acetyl-D-glucosamine 4-epimerase | UDP-N-acetylglucosamine <=> UDP-N-acetyl-D-galactosamine | cytosol | 5.1.3.2 | k141_56562_22162_23127 | -
dTDPglucose 4-epimerase | dTDPglucose <=> dTDP-galactose | cytosol | 5.1.3.2 | k141_56562_22162_23127 | -